Nicotinate and nicotinamide metabolism - Anaplasma marginale Gypsy Plains
KEGG pathway amp00760
Organism: Anaplasma marginale Gypsy Plains (Prokaryotes > Bacteria > Alphaproteobacteria > Anaplasma)
Projected from a reference pathway through KEGG orthologs, so not all of it need apply to this organism.
Class: Metabolism > Metabolism of cofactors and vitamins

NAD biosynthesis, aspartate => quinolinate => NAD (module M00115, partly present):
1) L-Aspartate => Iminoaspartate. Reaction R00481 or R07410 or R07407. No gene is listed for this step.
2) Iminoaspartate => Quinolinate. Quinolinate + 2 H2O + Orthophosphate <=> Iminoaspartate + Glycerone phosphate (R04292, EC 2.5.1.72). Catalysed by quinolinate synthase: U128_05115.
3) Quinolinate => Nicotinate D-ribonucleotide. Nicotinate D-ribonucleotide + Diphosphate + CO2 <=> Quinolinate + 5-Phospho-alpha-D-ribose 1-diphosphate (R03348, EC 2.4.2.19). Catalysed by nicotinate-nucleotide pyrophosphorylase (carboxylating): U128_05070.
4) Nicotinate D-ribonucleotide <=> Deamino-NAD+. ATP + Nicotinate D-ribonucleotide <=> Diphosphate + Deamino-NAD+ (R03005, EC 2.7.7.18). Catalysed by nicotinate-nucleotide adenylyltransferase: U128_01655.
5) Deamino-NAD+ => NAD+. ATP + Deamino-NAD+ + Ammonia <=> AMP + Diphosphate + NAD+ (R00189, EC 6.3.1.5). Catalysed by NAD+ synthase: U128_01590.

Further reactions:
Nicotinate D-ribonucleotide => Nicotinate D-ribonucleoside. Nicotinate D-ribonucleotide + H2O <=> Nicotinate D-ribonucleoside + Orthophosphate (R03346, EC 3.1.3.5). Catalysed by 5'/3'-nucleotidase: U128_01730.
Nicotinamide D-ribonucleotide <=> NAD+. ATP + Nicotinamide D-ribonucleotide <=> Diphosphate + NAD+ (R00137, EC 2.7.7.18). Catalysed by nicotinate-nucleotide adenylyltransferase: U128_01655.
NAD+ => NADP+. ATP + NAD+ <=> ADP + NADP+ (R00104, EC 2.7.1.23). Catalysed by NAD+ kinase: U128_00395.
Nicotinamide D-ribonucleotide => Nicotinate D-ribonucleotide. Nicotinamide D-ribonucleotide + H2O <=> Nicotinate D-ribonucleotide + Ammonia (R02322, EC 3.5.1.42). Catalysed by nicotinamide-nucleotide amidase: U128_04970.
Nicotinamide D-ribonucleotide => Nicotinamide-beta-riboside. Nicotinamide D-ribonucleotide + H2O <=> Nicotinamide-beta-riboside + Orthophosphate (R02323, EC 3.1.3.5). Catalysed by 5'/3'-nucleotidase: U128_01730.
